beta-Alanine metabolism in Eubacterium sulci ATCC 35585
Subsystem of 888727.210 (emmamglass/PATHGENN), a genome-scale metabolic model of Eubacterium sulci ATCC 35585. It holds 3 reactions and 3 genes.
The model file names no subsystems; reactions are grouped by the subsystem or pathway that their identifiers have in BiGG, VMH, KEGG or MetaCyc, so a group may be only a fragment of its pathway.
Gene identifiers with a prefix, such as euu:ADJ67_02320, appear to be sequence matches in KEGG and can belong to other species.

1. L-Aspartate 1-Carboxy-Lyase (Beta-Alanine-Forming), EC 4.1.1.11, 4.1.1.15
   L-Aspartate + H+ → beta-Alanine + CO2  (cytosol)
   Genes: euu:ADJ67_02320

2. 3-aminopropanal:NAD+ oxidoreductase, EC 1.2.1.-, 1.2.1.19, 1.2.1.3
   3-Aminopropanal + H2O + NAD ⇌ NADH + 2 H+ + beta-Alanine  (cytosol)
   Genes: euu:ADJ67_02120

3. 3-Hydroxypropionyl-CoA hydro-lyase, EC 4.2.1.116, 4.2.1.17
   3-Hydroxypropanoyl-CoA ⇌ Acrylyl-CoA + H2O  (cytosol)
   Genes: dex:HWD60_13890